One subsystem of AGORA2 Streptococcus lutetiensis 033, a genome-scale metabolic model of Streptococcus lutetiensis 033, version 2.01: 3 reactions and 3 genes.

- 6,7-dihydrobiopterin + H+ + NADH => NAD+ + 5,6,7,8-tetrahydrobiopterin in the cytosol. 6, 7-Dihydropteridine Reductase (EC 1.5.1.34), encoded by g.206799.CDS.932 or g.206799.CDS.769. MetaNetX MNXR97436.
- GTP + H2O => 7,8-dihydroneopterin 3-triphosphate(4-) + Formate + H+ in the cytosol. GTP Cyclohydrolase I (EC 3.5.4.16), encoded by g.206799.CDS.1729. Rhea 17476; KEGG R00424; MetaNetX MNXR100453.
- 6,7-dihydrobiopterin + H+ + NADPH => NADP+ + 5,6,7,8-tetrahydrobiopterin in the cytosol. NADPH:6, 7-Dihydropteridine Oxidoreductase Ec:1.5.1.34, encoded by g.206799.CDS.932 or g.206799.CDS.769. MetaNetX MNXR105334.

Subsystem: Tetrahydrobiopterin metabolism